iRC1080_updated (Total-RD/BioModTool): Fatty acid biosynthesis
Organism: an organism or community that the file does not name
59 reactions and 26 genes.

1. 3-hydroxyacyl-[acyl-carrier-protein] dehydratase (n-C10:0) (3HAD100), EC 2.3.1.-, 2.3.1.85, 2.3.1.86
   (R)-3-Hydroxydecanoyl-[acyl-carrier protein] ⇌ H2O + trans-Dec-2-enoyl-[acyl-carrier protein]  (chloroplast)
   Genes: (CRv4_Au5.s13.g4608.t1 and CRv4_Au5.s16.g6129.t1) or (CRv4_Au5.s13.g4608.t1 and CRv4_Au5.s17.g7486.t2) or (CRv4_Au5.s13.g4608.t1 and CRv4_Au5.s3.g11300.t1)

2. enoyl-[acyl-carrier-protein] reductase (NADH) (n-C10:0) (EAR100x), EC 2.3.1.-
   H+ + Nicotinamide adenine dinucleotide - reduced + trans-Dec-2-enoyl-[acyl-carrier protein] → Decanoyl-ACP (n-C10:0ACP) + Nicotinamide adenine dinucleotide  (chloroplast)
   Genes: (CRv4_Au5.s13.g4608.t1 and CRv4_Au5.s16.g6129.t1) or (CRv4_Au5.s13.g4608.t1 and CRv4_Au5.s17.g7486.t2) or (CRv4_Au5.s13.g4608.t1 and CRv4_Au5.s6.g13296.t1)

3. 3-oxoacyl-[acyl-carrier-protein] synthase (n-C12:0) (3OAS120), EC 2.3.1.86
   Decanoyl-ACP (n-C10:0ACP) + Malonyl-[acyl-carrier protein] → 3-Oxododecanoyl-[acyl-carrier protein] + acyl carrier protein + CO2  (chloroplast)
   Genes: (CRv4_Au5.s13.g4608.t1 and CRv4_Au5.s10.g406.t1) or (CRv4_Au5.s13.g4608.t1 and CRv4_Au5.s16.g6129.t1) or (CRv4_Au5.s13.g4608.t1 and CRv4_Au5.s17.g7486.t2) or (CRv4_Au5.s13.g4608.t1 and CRv4_Au5.s4.g11616.t1) or (CRv4_Au5.s13.g4608.t1 and CRv4_Au5.s7.g14144.t1) or (CRv4_Au5.s13.g4608.t1 and CRv4_Au5.s22.g9840.t1)

4. 3-oxoacyl-[acyl-carrier-protein] reductase (n-C12:0) (3OAR120), EC 1.1.1.100, 2.3.1.-, 2.3.1.85
   3-Oxododecanoyl-[acyl-carrier protein] + H+ + Nicotinamide adenine dinucleotide phosphate - reduced ⇌ (R)-3-Hydroxydodecanoyl-[acyl-carrier protein] + Nicotinamide adenine dinucleotide phosphate  (chloroplast)
   Genes: (CRv4_Au5.s13.g4608.t1 and CRv4_Au5.s16.g6129.t1) or (CRv4_Au5.s13.g4608.t1 and CRv4_Au5.s17.g7486.t2) or (CRv4_Au5.s13.g4608.t1 and CRv4_Au5.s3.g10590.t1)

5. 3-hydroxyacyl-[acyl-carrier-protein] dehydratase (n-C12:0) (3HAD120), EC 2.3.1.-, 2.3.1.85, 2.3.1.86
   (R)-3-Hydroxydodecanoyl-[acyl-carrier protein] ⇌ H2O + trans-Dodec-2-enoyl-[acyl-carrier protein]  (chloroplast)
   Genes: (CRv4_Au5.s13.g4608.t1 and CRv4_Au5.s16.g6129.t1) or (CRv4_Au5.s13.g4608.t1 and CRv4_Au5.s17.g7486.t2) or (CRv4_Au5.s13.g4608.t1 and CRv4_Au5.s3.g11300.t1)

6. enoyl-[acyl-carrier-protein] reductase (NADH) (n-C12:0) (EAR120x), EC 2.3.1.-
   H+ + Nicotinamide adenine dinucleotide - reduced + trans-Dodec-2-enoyl-[acyl-carrier protein] → Dodecanoyl-ACP (n-C12:0ACP) + Nicotinamide adenine dinucleotide  (chloroplast)
   Genes: (CRv4_Au5.s13.g4608.t1 and CRv4_Au5.s17.g7486.t2) or (CRv4_Au5.s13.g4608.t1 and CRv4_Au5.s16.g6129.t1) or (CRv4_Au5.s13.g4608.t1 and CRv4_Au5.s6.g13296.t1)

7. 3-oxoacyl-[acyl-carrier-protein] synthase (n-C14:0) (3OAS140), EC 2.3.1.86
   Dodecanoyl-ACP (n-C12:0ACP) + Malonyl-[acyl-carrier protein] → 3-Oxotetradecanoyl-[acyl-carrier protein] + acyl carrier protein + CO2  (chloroplast)
   Genes: (CRv4_Au5.s13.g4608.t1 and CRv4_Au5.s10.g406.t1) or (CRv4_Au5.s13.g4608.t1 and CRv4_Au5.s16.g6129.t1) or (CRv4_Au5.s13.g4608.t1 and CRv4_Au5.s17.g7486.t2) or (CRv4_Au5.s13.g4608.t1 and CRv4_Au5.s4.g11616.t1) or (CRv4_Au5.s13.g4608.t1 and CRv4_Au5.s7.g14144.t1) or (CRv4_Au5.s13.g4608.t1 and CRv4_Au5.s22.g9840.t1)

8. 3-oxoacyl-[acyl-carrier-protein] reductase (n-C14:0) (3OAR140), EC 1.1.1.100, 2.3.1.-, 2.3.1.85
   3-Oxotetradecanoyl-[acyl-carrier protein] + H+ + Nicotinamide adenine dinucleotide phosphate - reduced ⇌ (R)-3-Hydroxytetradecanoyl-[acyl-carrier protein] + Nicotinamide adenine dinucleotide phosphate  (chloroplast)
   Genes: (CRv4_Au5.s13.g4608.t1 and CRv4_Au5.s16.g6129.t1) or (CRv4_Au5.s13.g4608.t1 and CRv4_Au5.s17.g7486.t2) or (CRv4_Au5.s13.g4608.t1 and CRv4_Au5.s3.g10590.t1)

9. 3-hydroxyacyl-[acyl-carrier-protein] dehydratase (n-C14:0) (3HAD140), EC 2.3.1.-, 2.3.1.85, 2.3.1.86
   (R)-3-Hydroxytetradecanoyl-[acyl-carrier protein] ⇌ H2O + trans-Tetradec-2-enoyl-[acyl-carrier protein]  (chloroplast)
   Genes: (CRv4_Au5.s13.g4608.t1 and CRv4_Au5.s16.g6129.t1) or (CRv4_Au5.s13.g4608.t1 and CRv4_Au5.s17.g7486.t2)

10. enoyl-[acyl-carrier-protein] reductase (NADH) (n-C14:0) (EAR140x), EC 2.3.1.-
   H+ + Nicotinamide adenine dinucleotide - reduced + trans-Tetradec-2-enoyl-[acyl-carrier protein] → Myristoyl-ACP (n-C14:0ACP) + Nicotinamide adenine dinucleotide  (chloroplast)
   Genes: (CRv4_Au5.s13.g4608.t1 and CRv4_Au5.s16.g6129.t1) or (CRv4_Au5.s13.g4608.t1 and CRv4_Au5.s17.g7486.t2) or (CRv4_Au5.s13.g4608.t1 and CRv4_Au5.s6.g13296.t1)

11. 3-oxoacyl-[acyl-carrier-protein] synthase (n-C16:0) (3OAS160), EC 2.3.1.86
   Malonyl-[acyl-carrier protein] + Myristoyl-ACP (n-C14:0ACP) → 3-Oxohexadecanoyl-[acyl-carrier protein] + acyl carrier protein + CO2  (chloroplast)
   Genes: (CRv4_Au5.s13.g4608.t1 and CRv4_Au5.s10.g406.t1) or (CRv4_Au5.s13.g4608.t1 and CRv4_Au5.s16.g6129.t1) or (CRv4_Au5.s13.g4608.t1 and CRv4_Au5.s17.g7486.t2) or (CRv4_Au5.s13.g4608.t1 and CRv4_Au5.s4.g11616.t1) or (CRv4_Au5.s13.g4608.t1 and CRv4_Au5.s7.g14144.t1) or (CRv4_Au5.s13.g4608.t1 and CRv4_Au5.s22.g9840.t1)

12. 3-oxoacyl-[acyl-carrier-protein] reductase (n-C16:0) (3OAR160), EC 1.1.1.100, 2.3.1.-, 2.3.1.85
   3-Oxohexadecanoyl-[acyl-carrier protein] + H+ + Nicotinamide adenine dinucleotide phosphate - reduced ⇌ R-3-hydroxypalmitoyl-[acyl-carrier protein] + Nicotinamide adenine dinucleotide phosphate  (chloroplast)
   Genes: (CRv4_Au5.s13.g4608.t1 and CRv4_Au5.s16.g6129.t1) or (CRv4_Au5.s13.g4608.t1 and CRv4_Au5.s17.g7486.t2) or (CRv4_Au5.s13.g4608.t1 and CRv4_Au5.s3.g10590.t1)

13. 3-hydroxyacyl-[acyl-carrier-protein] dehydratase (n-C16:0) (3HAD160), EC 2.3.1.-, 2.3.1.85, 2.3.1.86
   R-3-hydroxypalmitoyl-[acyl-carrier protein] ⇌ H2O + trans-Hexadec-2-enoyl-[acyl-carrier protein]  (chloroplast)
   Genes: (CRv4_Au5.s13.g4608.t1 and CRv4_Au5.s16.g6129.t1) or (CRv4_Au5.s13.g4608.t1 and CRv4_Au5.s17.g7486.t2)

14. enoyl-[acyl-carrier-protein] reductase (NADH) (n-C16:0) (EAR160x), EC 1.3.1.9
   H+ + Nicotinamide adenine dinucleotide - reduced + trans-Hexadec-2-enoyl-[acyl-carrier protein] → Nicotinamide adenine dinucleotide + Palmitoyl-ACP (n-C16:0ACP)  (chloroplast)
   Genes: (CRv4_Au5.s13.g4608.t1 and CRv4_Au5.s17.g7486.t2) or (CRv4_Au5.s13.g4608.t1 and CRv4_Au5.s16.g6129.t1) or (CRv4_Au5.s13.g4608.t1 and CRv4_Au5.s6.g13296.t1)

15. 3-oxoacyl-[acyl-carrier-protein] synthase (n-C18:0) (3OAS180), EC 2.3.1.41
   Malonyl-[acyl-carrier protein] + Palmitoyl-ACP (n-C16:0ACP) → 3-Oxooctadecanoyl-[acyl-carrier protein] + acyl carrier protein + CO2  (chloroplast)
   Genes: (CRv4_Au5.s13.g4608.t1 and CRv4_Au5.s10.g406.t1) or (CRv4_Au5.s13.g4608.t1 and CRv4_Au5.s16.g6129.t1) or (CRv4_Au5.s13.g4608.t1 and CRv4_Au5.s17.g7486.t2) or (CRv4_Au5.s13.g4608.t1 and CRv4_Au5.s7.g14144.t1) or (CRv4_Au5.s13.g4608.t1 and CRv4_Au5.s22.g9840.t1)

16. 3-oxoacyl-[acyl-carrier-protein] reductase (n-C18:0) (3OAR180), EC 1.1.1.100
   3-Oxooctadecanoyl-[acyl-carrier protein] + H+ + Nicotinamide adenine dinucleotide phosphate - reduced → (R)-3-Hydroxyoctadecanoyl-[acyl-carrier protein] + Nicotinamide adenine dinucleotide phosphate  (chloroplast)
   Genes: (CRv4_Au5.s13.g4608.t1 and CRv4_Au5.s16.g6129.t1) or (CRv4_Au5.s13.g4608.t1 and CRv4_Au5.s17.g7486.t2) or (CRv4_Au5.s13.g4608.t1 and CRv4_Au5.s3.g10590.t1)

17. 3-hydroxyacyl-[acyl-carrier-protein] dehydratase (n-C18:0) (3HAD180), EC 2.3.1.-, 4.2.1.-, 4.2.1.61
   (R)-3-Hydroxyoctadecanoyl-[acyl-carrier protein] → H2O + trans-octadec-2-enoyl-[acyl-carrier protein]  (chloroplast)
   Genes: (CRv4_Au5.s13.g4608.t1 and CRv4_Au5.s16.g6129.t1) or (CRv4_Au5.s13.g4608.t1 and CRv4_Au5.s17.g7486.t2)

18. enoyl-[acyl-carrier-protein] reductase (NADH) (n-C18:0) (EAR180x), EC 1.3.1.9
   H+ + Nicotinamide adenine dinucleotide - reduced + trans-octadec-2-enoyl-[acyl-carrier protein] → Nicotinamide adenine dinucleotide + Octadecanoyl-ACP (n-C18:0ACP)  (chloroplast)
   Genes: (CRv4_Au5.s13.g4608.t1 and CRv4_Au5.s16.g6129.t1) or (CRv4_Au5.s13.g4608.t1 and CRv4_Au5.s17.g7486.t2) or (CRv4_Au5.s13.g4608.t1 and CRv4_Au5.s6.g13296.t1)

19. stearoyl-[acyl-carrier-protein] delta9-desaturase ((9Z)-n-C18:1) (ACP1819ZD9DS)
   Oxidized ferredoxin + 4 Nicotinamide adenine dinucleotide phosphate - reduced + O2 + Octadecanoyl-ACP (n-C18:0ACP) → Reduced ferredoxin + 2 H2O + 4 Nicotinamide adenine dinucleotide phosphate + cis-octadec-9-enoyl-[acyl-carrier protein] ((9Z)-n-C18:1)  (chloroplast)
   Genes: (CRv4_Au5.s17.g7079.t1 and CRv4_Au5.s13.g4608.t1 and CRv4_Au5.s16.g6229.t1) or (CRv4_Au5.s17.g7079.t1 and CRv4_Au5.s13.g4608.t1 and CRv4_Au5.s17.g7064.t1) or (CRv4_Au5.s17.g7079.t1 and CRv4_Au5.s13.g4608.t1 and CRv4_Au5.s3.g10824.t1) or (CRv4_Au5.s17.g7079.t1 and CRv4_Au5.s13.g4608.t1 and CRv4_Au5.s6.g13523.t1) or (CRv4_Au5.s17.g7079.t1 and CRv4_Au5.s13.g4608.t1 and CRv4_Au5.s7.g14133.t1)

20. oleoyl-[acyl-carrier-protein] hydrolase ((9Z)-n-C18:1) (FA1819ZACPH)
   H2O + cis-octadec-9-enoyl-[acyl-carrier protein] ((9Z)-n-C18:1) → acyl carrier protein + H+ + octadecenoate (18:1(9Z))  (chloroplast)
   Genes: (CRv4_Au5.s13.g4608.t1 and CRv4_Au5.s6.g12531.t1) or (CRv4_Au5.s13.g4608.t1 and CRv4_Au5.s9.g15253.t1)

21. beta-ketoacyl-acyl-carrier-protein synthase III (ACOATA), EC 2.3.1.-, 2.3.1.179, 2.3.1.180
   Acetyl-CoA + acyl carrier protein → Acetyl-ACP + Coenzyme A  (chloroplast)
   Genes: (CRv4_Au5.s13.g4608.t1 and CRv4_Au5.s16.g6129.t1) or (CRv4_Au5.s13.g4608.t1 and CRv4_Au5.s17.g7486.t2) or (CRv4_Au5.s13.g4608.t1 and CRv4_Au5.s4.g11616.t1)

22. beta-ketoacyl-ACP synthase (KAS14), EC 2.3.1.-, 2.3.1.179, 2.3.1.180
   Acetyl-ACP + Malonyl-[acyl-carrier protein] → acyl carrier protein + Acetoacetyl-ACP + CO2  (chloroplast)
   Genes: (CRv4_Au5.s13.g4608.t1 and CRv4_Au5.s10.g406.t1) or (CRv4_Au5.s13.g4608.t1 and CRv4_Au5.s16.g6129.t1) or (CRv4_Au5.s13.g4608.t1 and CRv4_Au5.s17.g7486.t2) or (CRv4_Au5.s13.g4608.t1 and CRv4_Au5.s4.g11616.t1) or (CRv4_Au5.s13.g4608.t1 and CRv4_Au5.s7.g14144.t1) or (CRv4_Au5.s13.g4608.t1 and CRv4_Au5.s22.g9840.t1)

23. malonyl-CoA:[acyl-carrier-protein] S-malonyltransferase (MCOATA), EC 2.3.1.-, 2.3.1.0, 2.3.1.39
   acyl carrier protein + Malonyl-CoA ⇌ Coenzyme A + Malonyl-[acyl-carrier protein]  (chloroplast)
   Genes: (CRv4_Au5.s13.g4608.t1 and CRv4_Au5.s14.g5494.t1) or (CRv4_Au5.s13.g4608.t1 and CRv4_Au5.s16.g6129.t1) or (CRv4_Au5.s13.g4608.t1 and CRv4_Au5.s17.g7486.t2) or (CRv4_Au5.s13.g4608.t1 and CRv4_Au5.s2.g8568.t1)

24. 3-oxoacyl-[acyl-carrier-protein] synthase (n-C10:0) (3OAS100), EC 2.3.1.86
   Malonyl-[acyl-carrier protein] + Octanoyl-ACP (n-C8:0ACP) → 3-Oxodecanoyl-[acyl-carrier protein] + acyl carrier protein + CO2  (chloroplast)
   Genes: (CRv4_Au5.s13.g4608.t1 and CRv4_Au5.s10.g406.t1) or (CRv4_Au5.s13.g4608.t1 and CRv4_Au5.s16.g6129.t1) or (CRv4_Au5.s13.g4608.t1 and CRv4_Au5.s17.g7486.t2) or (CRv4_Au5.s13.g4608.t1 and CRv4_Au5.s4.g11616.t1) or (CRv4_Au5.s13.g4608.t1 and CRv4_Au5.s7.g14144.t1) or (CRv4_Au5.s13.g4608.t1 and CRv4_Au5.s22.g9840.t1)

25. 3-oxoacyl-[acyl-carrier-protein] reductase (n-C10:0) (3OAR100), EC 1.1.1.100, 2.3.1.-, 2.3.1.85
   3-Oxodecanoyl-[acyl-carrier protein] + H+ + Nicotinamide adenine dinucleotide phosphate - reduced ⇌ (R)-3-Hydroxydecanoyl-[acyl-carrier protein] + Nicotinamide adenine dinucleotide phosphate  (chloroplast)
   Genes: (CRv4_Au5.s13.g4608.t1 and CRv4_Au5.s16.g6129.t1) or (CRv4_Au5.s13.g4608.t1 and CRv4_Au5.s17.g7486.t2) or (CRv4_Au5.s13.g4608.t1 and CRv4_Au5.s3.g10590.t1)

26. 3-oxoacyl-[acyl-carrier-protein] synthase ((11Z)-n-C18:1) (3OAS181), EC 2.3.1.179
   H+ + cis-hexadec-9-enoyl-[acyl-carrier protein] ((9Z)-n-C16:1) + Malonyl-[acyl-carrier protein] → 3-oxo-cis-vacc-11-enoyl-[acyl-carrier protein] + acyl carrier protein + CO2  (chloroplast)
   Genes: (CRv4_Au5.s13.g4608.t1 and CRv4_Au5.s10.g406.t1) or (CRv4_Au5.s13.g4608.t1 and CRv4_Au5.s16.g6129.t1) or (CRv4_Au5.s13.g4608.t1 and CRv4_Au5.s17.g7486.t2) or (CRv4_Au5.s13.g4608.t1 and CRv4_Au5.s7.g14144.t1) or (CRv4_Au5.s13.g4608.t1 and CRv4_Au5.s22.g9840.t1)

27. 3-oxoacyl-[acyl-carrier-protein] reductase ((11Z)-n-C18:1) (3OAR181), EC 1.1.1.100
   3-oxo-cis-vacc-11-enoyl-[acyl-carrier protein] + Nicotinamide adenine dinucleotide phosphate - reduced → (R)-3-hydroxy-cis-vacc-11-enoyl-[acyl-carrier protein] + Nicotinamide adenine dinucleotide phosphate  (chloroplast)
   Genes: (CRv4_Au5.s13.g4608.t1 and CRv4_Au5.s16.g6129.t1) or (CRv4_Au5.s13.g4608.t1 and CRv4_Au5.s17.g7486.t2) or (CRv4_Au5.s13.g4608.t1 and CRv4_Au5.s3.g10590.t1)

28. 3-hydroxyacyl-[acyl-carrier-protein] dehydratase ((11Z)-n-C18:1) (3HAD181), EC 4.2.1.61
   (R)-3-hydroxy-cis-vacc-11-enoyl-[acyl-carrier protein] → H2O + trans-3-cis-11-vacceoyl-[acyl-carrier protein]  (chloroplast)
   Genes: (CRv4_Au5.s13.g4608.t1 and CRv4_Au5.s16.g6129.t1) or (CRv4_Au5.s13.g4608.t1 and CRv4_Au5.s17.g7486.t2)

29. enoyl-[acyl-carrier-protein] reductase (NADH) ((11Z)-n-C18:1) (EAR181x), EC 1.3.1.9
   H+ + Nicotinamide adenine dinucleotide - reduced + trans-3-cis-11-vacceoyl-[acyl-carrier protein] → Nicotinamide adenine dinucleotide + cis-octadec-11-enoyl-[acyl-carrier protein] ((11Z)-n-C18:1)  (chloroplast)
   Genes: (CRv4_Au5.s13.g4608.t1 and CRv4_Au5.s16.g6129.t1) or (CRv4_Au5.s13.g4608.t1 and CRv4_Au5.s17.g7486.t2) or (CRv4_Au5.s13.g4608.t1 and CRv4_Au5.s6.g13296.t1)

30. oleoyl-[acyl-carrier-protein] hydrolase ((11Z)-n-C18:1) (FA181ACPHi), EC 3.1.2.14
   H2O + cis-octadec-11-enoyl-[acyl-carrier protein] ((11Z)-n-C18:1) → acyl carrier protein + H+ + octadecenoate (18:1(11Z))  (chloroplast)
   Genes: (CRv4_Au5.s13.g4608.t1 and CRv4_Au5.s6.g12531.t1) or (CRv4_Au5.s13.g4608.t1 and CRv4_Au5.s9.g15253.t1)

31. enoyl-[acyl-carrier-protein] reductase (NADPH) ((11Z)-n-C18:1) (EAR181y), EC 1.3.1.10
   H+ + Nicotinamide adenine dinucleotide phosphate - reduced + trans-3-cis-11-vacceoyl-[acyl-carrier protein] → Nicotinamide adenine dinucleotide phosphate + cis-octadec-11-enoyl-[acyl-carrier protein] ((11Z)-n-C18:1)  (chloroplast)
   Genes: (CRv4_Au5.s13.g4608.t1 and CRv4_Au5.s16.g6129.t1) or (CRv4_Au5.s13.g4608.t1 and CRv4_Au5.s1.g1674.t1) or (CRv4_Au5.s13.g4608.t1 and CRv4_Au5.s17.g7486.t2)

32. 3-oxoacyl-[acyl-carrier-protein] synthase (n-C6:0) (3OAS60), EC 2.3.1.86
   Butyryl-ACP (n-C4:0ACP) + Malonyl-[acyl-carrier protein] → 3-Oxohexanoyl-[acyl-carrier protein] + acyl carrier protein + CO2  (chloroplast)
   Genes: (CRv4_Au5.s13.g4608.t1 and CRv4_Au5.s10.g406.t1) or (CRv4_Au5.s13.g4608.t1 and CRv4_Au5.s16.g6129.t1) or (CRv4_Au5.s13.g4608.t1 and CRv4_Au5.s17.g7486.t2) or (CRv4_Au5.s13.g4608.t1 and CRv4_Au5.s4.g11616.t1) or (CRv4_Au5.s13.g4608.t1 and CRv4_Au5.s7.g14144.t1) or (CRv4_Au5.s13.g4608.t1 and CRv4_Au5.s22.g9840.t1)

33. 3-oxoacyl-[acyl-carrier-protein] reductase (n-C6:0) (3OAR60), EC 1.1.1.100, 2.3.1.-, 2.3.1.85
   3-Oxohexanoyl-[acyl-carrier protein] + H+ + Nicotinamide adenine dinucleotide phosphate - reduced ⇌ (R)-3-Hydroxyhexanoyl-[acyl-carrier protein] + Nicotinamide adenine dinucleotide phosphate  (chloroplast)
   Genes: (CRv4_Au5.s13.g4608.t1 and CRv4_Au5.s16.g6129.t1) or (CRv4_Au5.s13.g4608.t1 and CRv4_Au5.s17.g7486.t2) or (CRv4_Au5.s13.g4608.t1 and CRv4_Au5.s3.g10590.t1)

34. 3-hydroxyacyl-[acyl-carrier-protein] dehydratase (n-C6:0) (3HAD60), EC 2.3.1.-, 2.3.1.85, 2.3.1.86
   (R)-3-Hydroxyhexanoyl-[acyl-carrier protein] ⇌ H2O + trans-Hex-2-enoyl-[acyl-carrier protein]  (chloroplast)
   Genes: (CRv4_Au5.s13.g4608.t1 and CRv4_Au5.s16.g6129.t1) or (CRv4_Au5.s13.g4608.t1 and CRv4_Au5.s17.g7486.t2)

35. enoyl-[acyl-carrier-protein] reductase (NADH) (n-C6:0) (EAR60x), EC 2.3.1.-
   H+ + Nicotinamide adenine dinucleotide - reduced + trans-Hex-2-enoyl-[acyl-carrier protein] → Hexanoyl-ACP (n-C6:0ACP) + Nicotinamide adenine dinucleotide  (chloroplast)
   Genes: (CRv4_Au5.s13.g4608.t1 and CRv4_Au5.s17.g7486.t2) or (CRv4_Au5.s13.g4608.t1 and CRv4_Au5.s16.g6129.t1) or (CRv4_Au5.s13.g4608.t1 and CRv4_Au5.s6.g13296.t1)

36. 3-oxoacyl-[acyl-carrier-protein] synthase (n-C8:0) (3OAS80), EC 2.3.1.86
   Hexanoyl-ACP (n-C6:0ACP) + Malonyl-[acyl-carrier protein] → 3-Oxooctanoyl-[acyl-carrier protein] + acyl carrier protein + CO2  (chloroplast)
   Genes: (CRv4_Au5.s13.g4608.t1 and CRv4_Au5.s10.g406.t1) or (CRv4_Au5.s13.g4608.t1 and CRv4_Au5.s16.g6129.t1) or (CRv4_Au5.s13.g4608.t1 and CRv4_Au5.s17.g7486.t2) or (CRv4_Au5.s13.g4608.t1 and CRv4_Au5.s4.g11616.t1) or (CRv4_Au5.s13.g4608.t1 and CRv4_Au5.s7.g14144.t1) or (CRv4_Au5.s13.g4608.t1 and CRv4_Au5.s22.g9840.t1)

37. 3-oxoacyl-[acyl-carrier-protein] reductase (n-C8:0) (3OAR80), EC 1.1.1.100, 2.3.1.-, 2.3.1.85
   3-Oxooctanoyl-[acyl-carrier protein] + H+ + Nicotinamide adenine dinucleotide phosphate - reduced ⇌ (R)-3-Hydroxyoctanoyl-[acyl-carrier protein] + Nicotinamide adenine dinucleotide phosphate  (chloroplast)
   Genes: (CRv4_Au5.s13.g4608.t1 and CRv4_Au5.s16.g6129.t1) or (CRv4_Au5.s13.g4608.t1 and CRv4_Au5.s17.g7486.t2) or (CRv4_Au5.s13.g4608.t1 and CRv4_Au5.s3.g10590.t1)

38. 3-hydroxyacyl-[acyl-carrier-protein] dehydratase (n-C8:0) (3HAD80), EC 2.3.1.-, 2.3.1.85, 2.3.1.86
   (R)-3-Hydroxyoctanoyl-[acyl-carrier protein] ⇌ H2O + trans-Oct-2-enoyl-[acyl-carrier protein]  (chloroplast)
   Genes: (CRv4_Au5.s13.g4608.t1 and CRv4_Au5.s16.g6129.t1) or (CRv4_Au5.s13.g4608.t1 and CRv4_Au5.s17.g7486.t2) or (CRv4_Au5.s13.g4608.t1 and CRv4_Au5.s3.g11300.t1)

39. enoyl-[acyl-carrier-protein] reductase (NADH) (n-C8:0) (EAR80x), EC 2.3.1.-
   H+ + Nicotinamide adenine dinucleotide - reduced + trans-Oct-2-enoyl-[acyl-carrier protein] → Nicotinamide adenine dinucleotide + Octanoyl-ACP (n-C8:0ACP)  (chloroplast)
   Genes: (CRv4_Au5.s13.g4608.t1 and CRv4_Au5.s16.g6129.t1) or (CRv4_Au5.s13.g4608.t1 and CRv4_Au5.s17.g7486.t2) or (CRv4_Au5.s13.g4608.t1 and CRv4_Au5.s6.g13296.t1)

40. fatty-acyl-ACP hydrolase (n-C8:0) (FA80ACPHi), EC 3.1.2.21
   H2O + Octanoyl-ACP (n-C8:0ACP) → acyl carrier protein + H+ + octanoate (n-C8:0)  (chloroplast)
   Genes: (CRv4_Au5.s13.g4608.t1 and CRv4_Au5.s6.g12531.t1) or (CRv4_Au5.s13.g4608.t1 and CRv4_Au5.s9.g15253.t1)

41. enoyl-[acyl-carrier-protein] reductase (NADPH) (n-C8:0) (EAR80y), EC 2.3.1.86
   H+ + Nicotinamide adenine dinucleotide phosphate - reduced + trans-Oct-2-enoyl-[acyl-carrier protein] → Nicotinamide adenine dinucleotide phosphate + Octanoyl-ACP (n-C8:0ACP)  (chloroplast)
   Genes: (CRv4_Au5.s13.g4608.t1 and CRv4_Au5.s16.g6129.t1) or (CRv4_Au5.s13.g4608.t1 and CRv4_Au5.s1.g1674.t1) or (CRv4_Au5.s13.g4608.t1 and CRv4_Au5.s17.g7486.t2)

42. enoyl-[acyl-carrier-protein] reductase (NADPH) (n-C6:0) (EAR60y), EC 2.3.1.86
   H+ + Nicotinamide adenine dinucleotide phosphate - reduced + trans-Hex-2-enoyl-[acyl-carrier protein] → Hexanoyl-ACP (n-C6:0ACP) + Nicotinamide adenine dinucleotide phosphate  (chloroplast)
   Genes: (CRv4_Au5.s13.g4608.t1 and CRv4_Au5.s1.g1674.t1) or (CRv4_Au5.s13.g4608.t1 and CRv4_Au5.s16.g6129.t1) or (CRv4_Au5.s13.g4608.t1 and CRv4_Au5.s17.g7486.t2)

43. 3-oxoacyl-[acyl-carrier-protein] reductase (n-C4:0) (3OAR40), EC 1.1.1.100
   Acetoacetyl-ACP + H+ + Nicotinamide adenine dinucleotide phosphate - reduced ⇌ (R)-3-Hydroxybutanoyl-[acyl-carrier protein] + Nicotinamide adenine dinucleotide phosphate  (chloroplast)
   Genes: (CRv4_Au5.s13.g4608.t1 and CRv4_Au5.s16.g6129.t1) or (CRv4_Au5.s13.g4608.t1 and CRv4_Au5.s17.g7486.t2) or (CRv4_Au5.s13.g4608.t1 and CRv4_Au5.s3.g10590.t1)

44. 3-hydroxyacyl-[acyl-carrier-protein] dehydratase (n-C4:0) (3HAD40), EC 4.2.1.58
   (R)-3-Hydroxybutanoyl-[acyl-carrier protein] ⇌ But-2-enoyl-[acyl-carrier protein] + H2O  (chloroplast)
   Genes: (CRv4_Au5.s13.g4608.t1 and CRv4_Au5.s16.g6129.t1) or (CRv4_Au5.s13.g4608.t1 and CRv4_Au5.s17.g7486.t2)

45. enoyl-[acyl-carrier-protein] reductase (NADH) (n-C4:0) (EAR40x), EC 2.3.1.-
   But-2-enoyl-[acyl-carrier protein] + H+ + Nicotinamide adenine dinucleotide - reduced → Butyryl-ACP (n-C4:0ACP) + Nicotinamide adenine dinucleotide  (chloroplast)
   Genes: (CRv4_Au5.s13.g4608.t1 and CRv4_Au5.s17.g7486.t2) or (CRv4_Au5.s13.g4608.t1 and CRv4_Au5.s16.g6129.t1) or (CRv4_Au5.s13.g4608.t1 and CRv4_Au5.s6.g13296.t1)

46. enoyl-[acyl-carrier-protein] reductase (NADPH) (n-C4:0) (EAR40y), EC 2.3.1.86
   But-2-enoyl-[acyl-carrier protein] + H+ + Nicotinamide adenine dinucleotide phosphate - reduced → Butyryl-ACP (n-C4:0ACP) + Nicotinamide adenine dinucleotide phosphate  (chloroplast)
   Genes: CRv4_Au5.s1.g1674.t1 and CRv4_Au5.s13.g4608.t1

47. fatty-acyl-ACP hydrolase (n-C18:0) (FA180ACPHi), EC 3.1.2.14
   H2O + Octadecanoyl-ACP (n-C18:0ACP) → acyl carrier protein + H+ + octadecanoate (n-C18:0)  (chloroplast)
   Genes: (CRv4_Au5.s13.g4608.t1 and CRv4_Au5.s16.g6129.t1) or (CRv4_Au5.s13.g4608.t1 and CRv4_Au5.s17.g7486.t2) or (CRv4_Au5.s13.g4608.t1 and CRv4_Au5.s6.g12531.t1) or (CRv4_Au5.s13.g4608.t1 and CRv4_Au5.s9.g15253.t1)

48. acyl-[acyl-carrier-protein] delta9-desaturase ((9Z)-n-C16:1) (ACP1619ZD9DS)
   Oxidized ferredoxin + 4 Nicotinamide adenine dinucleotide phosphate - reduced + O2 + Palmitoyl-ACP (n-C16:0ACP) → Reduced ferredoxin + 2 H2O + cis-hexadec-9-enoyl-[acyl-carrier protein] ((9Z)-n-C16:1) + 4 Nicotinamide adenine dinucleotide phosphate  (chloroplast)
   Genes: (CRv4_Au5.s17.g7079.t1 and CRv4_Au5.s13.g4608.t1 and CRv4_Au5.s16.g6229.t1) or (CRv4_Au5.s17.g7079.t1 and CRv4_Au5.s13.g4608.t1 and CRv4_Au5.s17.g7064.t1) or (CRv4_Au5.s17.g7079.t1 and CRv4_Au5.s13.g4608.t1 and CRv4_Au5.s3.g10824.t1) or (CRv4_Au5.s17.g7079.t1 and CRv4_Au5.s13.g4608.t1 and CRv4_Au5.s6.g13523.t1) or (CRv4_Au5.s17.g7079.t1 and CRv4_Au5.s13.g4608.t1 and CRv4_Au5.s7.g14133.t1)

49. fatty-acyl-ACP hydrolase ((9Z)-n-C16:1) (FA161ACPHi), EC 3.1.2.14
   H2O + cis-hexadec-9-enoyl-[acyl-carrier protein] ((9Z)-n-C16:1) → acyl carrier protein + H+ + Hexadecenoate (16:1(9Z))  (chloroplast)
   Genes: (CRv4_Au5.s13.g4608.t1 and CRv4_Au5.s6.g12531.t1) or (CRv4_Au5.s13.g4608.t1 and CRv4_Au5.s9.g15253.t1)

50. fatty-acyl-ACP hydrolase (n-C16:0) (FA160ACPHi), EC 3.1.2.14
   H2O + Palmitoyl-ACP (n-C16:0ACP) → acyl carrier protein + H+ + Hexadecanoate (n-C16:0)  (chloroplast)
   Genes: (CRv4_Au5.s13.g4608.t1 and CRv4_Au5.s16.g6129.t1) or (CRv4_Au5.s13.g4608.t1 and CRv4_Au5.s17.g7486.t2) or (CRv4_Au5.s13.g4608.t1 and CRv4_Au5.s6.g12531.t1) or (CRv4_Au5.s13.g4608.t1 and CRv4_Au5.s9.g15253.t1)

51. enoyl-[acyl-carrier-protein] reductase (NADPH) (n-C16:0) (EAR160y), EC 1.3.1.10
   H+ + Nicotinamide adenine dinucleotide phosphate - reduced + trans-Hexadec-2-enoyl-[acyl-carrier protein] → Nicotinamide adenine dinucleotide phosphate + Palmitoyl-ACP (n-C16:0ACP)  (chloroplast)
   Genes: (CRv4_Au5.s13.g4608.t1 and CRv4_Au5.s1.g1674.t1) or (CRv4_Au5.s13.g4608.t1 and CRv4_Au5.s16.g6129.t1) or (CRv4_Au5.s13.g4608.t1 and CRv4_Au5.s17.g7486.t2)

52. fatty-acyl-ACP hydrolase (n-C14:0) (FA140ACPHi), EC 3.1.2.14
   H2O + Myristoyl-ACP (n-C14:0ACP) → acyl carrier protein + H+ + tetradecanoate (n-C14:0)  (chloroplast)
   Genes: (CRv4_Au5.s13.g4608.t1 and CRv4_Au5.s6.g12531.t1) or (CRv4_Au5.s13.g4608.t1 and CRv4_Au5.s9.g15253.t1)

53. enoyl-[acyl-carrier-protein] reductase (NADPH) (n-C14:0) (EAR140y), EC 2.3.1.86
   H+ + Nicotinamide adenine dinucleotide phosphate - reduced + trans-Tetradec-2-enoyl-[acyl-carrier protein] → Myristoyl-ACP (n-C14:0ACP) + Nicotinamide adenine dinucleotide phosphate  (chloroplast)
   Genes: (CRv4_Au5.s13.g4608.t1 and CRv4_Au5.s16.g6129.t1) or (CRv4_Au5.s13.g4608.t1 and CRv4_Au5.s1.g1674.t1) or (CRv4_Au5.s13.g4608.t1 and CRv4_Au5.s17.g7486.t2)

54. fatty-acyl-ACP hydrolase (n-C12:0) (FA120ACPHi), EC 3.1.2.21
   Dodecanoyl-ACP (n-C12:0ACP) + H2O → acyl carrier protein + Dodecanoate (n-C12:0) + H+  (chloroplast)
   Genes: (CRv4_Au5.s13.g4608.t1 and CRv4_Au5.s6.g12531.t1) or (CRv4_Au5.s13.g4608.t1 and CRv4_Au5.s9.g15253.t1)

55. enoyl-[acyl-carrier-protein] reductase (NADPH) (n-C12:0) (EAR120y), EC 2.3.1.86
   H+ + Nicotinamide adenine dinucleotide phosphate - reduced + trans-Dodec-2-enoyl-[acyl-carrier protein] → Dodecanoyl-ACP (n-C12:0ACP) + Nicotinamide adenine dinucleotide phosphate  (chloroplast)
   Genes: (CRv4_Au5.s13.g4608.t1 and CRv4_Au5.s1.g1674.t1) or (CRv4_Au5.s13.g4608.t1 and CRv4_Au5.s16.g6129.t1) or (CRv4_Au5.s13.g4608.t1 and CRv4_Au5.s17.g7486.t2)

56. fatty-acyl-ACP hydrolase (n-C10:0) (FA100ACPHi), EC 3.1.2.21
   Decanoyl-ACP (n-C10:0ACP) + H2O → acyl carrier protein + Decanoate (n-C10:0) + H+  (chloroplast)
   Genes: (CRv4_Au5.s13.g4608.t1 and CRv4_Au5.s6.g12531.t1) or (CRv4_Au5.s13.g4608.t1 and CRv4_Au5.s9.g15253.t1)

57. enoyl-[acyl-carrier-protein] reductase (NADPH) (n-C10:0) (EAR100y), EC 2.3.1.86
   H+ + Nicotinamide adenine dinucleotide phosphate - reduced + trans-Dec-2-enoyl-[acyl-carrier protein] → Decanoyl-ACP (n-C10:0ACP) + Nicotinamide adenine dinucleotide phosphate  (chloroplast)
   Genes: (CRv4_Au5.s13.g4608.t1 and CRv4_Au5.s16.g6129.t1) or (CRv4_Au5.s13.g4608.t1 and CRv4_Au5.s1.g1674.t1) or (CRv4_Au5.s13.g4608.t1 and CRv4_Au5.s17.g7486.t2)

58. acetyl-CoA carboxylase (biotin-dependent) (ACCOAC), EC 6.4.1.2
   Acetyl-CoA + Carboxybiotin-carboxyl-carrier protein + H+ ⇌ Holo-[carboxylase] + Malonyl-CoA  (chloroplast)
   Genes: (CRv4_Au5.s17.g7349.t1 and CRv4_Au5.s12.g2759.t1) or (CRv4_Au5.s17.g7349.t1 and CRv4_Au5.s12.g3449.t1) or (CRv4_Au5.s17.g7349.t1 and CRv4_Au5.s8.g14652.t1) or (CRv4_Au5.s1.g1722.t1 and CRv4_Au5.s12.g2759.t1) or (CRv4_Au5.s1.g1722.t1 and CRv4_Au5.s12.g3449.t1) or (CRv4_Au5.s1.g1722.t1 and CRv4_Au5.s8.g14652.t1)

59. biotin carboxylase (BTNC), EC 6.3.4.14, 6.4.1.1
   ATP + Holo-[carboxylase] + Bicarbonate → ADP + Carboxybiotin-carboxyl-carrier protein + H+ + Phosphate  (chloroplast)
   Genes: (CRv4_Au5.s8.g14652.t1 and CRv4_Au5.s1.g1722.t1) or (CRv4_Au5.s8.g14652.t1 and CRv4_Au5.s17.g7349.t1)